Cardiolipin Biosynthesis CL(15:0/18:2(9Z,11Z)/25:0/a-25:0) (SMP0662491)

Organism: Rattus norvegicus
Category: Metabolite Pathway / Metabolic
Propagated by homology from SMP0221975

Description
Cardiolipin (CL) is an important component of the inner mitochondrial membrane where it constitutes about 20% of the total lipid composition. It is essential for the optimal function of numerous enzymes that are involved in mitochondrial energy metabolism (Wikipedia). Cardiolipin biosynthesis occurs mainly in the mitochondria, but there also exists an alternative synthesis route for CDP-diacylglycerol that takes place in the endoplasmic reticulum. This second route may supplement this pathway. All membrane-localized enzymes are coloured dark green in the image. First, dihydroxyacetone phosphate (or glycerone phosphate) from glycolysis is used by the cytosolic enzyme glycerol-3-phosphate dehydrogenase [NAD(+)] to synthesize sn-glycerol 3-phosphate. Second, the mitochondrial outer membrane enzyme glycerol-3-phosphate acyltransferase esterifies an acyl-group to the sn-1 position of sn-glycerol 3-phosphate to form 1-acyl-sn-glycerol 3-phosphate (lysophosphatidic acid or LPA). Third, the enzyme 1-acyl-sn-glycerol-3-phosphate acyltransferase converts LPA into phosphatidic acid (PA or 1,2-diacyl-sn-glycerol 3-phosphate) by esterifying an acyl-group to the sn-2 position of the glycerol backbone. PA is then transferred to the inner mitochondrial membrane to continue cardiolipin synthesis. Fourth, magnesium-dependent phosphatidate cytidylyltransferase catalyzes the conversion of PA into CDP-diacylglycerol. Fifth, CDP-diacylglycerol--glycerol-3-phosphate 3-phosphatidyltransferase synthesizes phosphatidylglycerophosphate (PGP). Sixth, phosphatidylglycerophosphatase and protein-tyrosine phosphatase dephosphorylates PGP to form phosphatidylglycerol (PG). Last, cardiolipin synthase catalyzes the synthesis of cardiolipin by transferring a phosphatidyl group from a second CDP-diacylglycerol to PG. It requires a divalent metal cation cofactor.

References
PMID 15057822, PMID 22673903, PMID 15489334, PMID 15632090